Steroid hormone biosynthesis in Shewanella frigidimarina (strain NCIMB 400)
Subsystem of Path2Models BMID000000140549, a genome-scale metabolic model of Shewanella frigidimarina (strain NCIMB 400). It holds 3 reactions and 2 genes.
The model assigns no subsystems; reactions are grouped by the KEGG pathway of their KEGG reaction, so a group may be only a fragment of its pathway. Arrows are two-way because the pipeline did not curate directions.

reaction | equation | compartment | EC | gene rule | PMID
MNXR3030_i: Testosterone:NADP+ 17-oxidoreductase | H(+) + androstenedione + NADPH ⇌ testosterone + NADP(+) | intracellular | 1.1.1.239, 1.1.1.51, 1.1.1.62, 1.1.1.63, 1.1.1.64 | MetaCyc_GIXS_1420_MONOMER | -
MNXR5672_i: Androsterone:NADP+ oxidoreductase | H(+) + 5alpha-androstane-3,17-dione + NADPH ⇌ NADP(+) + androsterone | intracellular | 1.1.1.209, 1.1.1.213, 1.1.1.50 | MetaCyc_GIXS_226_MONOMER | -
MNXR3037_i: Pregnenolone:NAD+ 3-oxidoreductase | H(+) + NADH(2-) + progesterone ⇌ pregnenolone + NAD(+) | intracellular | 1.1.1.145, 1.1.1.51, 5.3.3.1 | MetaCyc_GIXS_1420_MONOMER | -